Phenylalanine metabolism in Escherichia coli KTE1
Subsystem of AGORA2 Escherichia coli KTE1, a genome-scale metabolic model of Escherichia coli KTE1, version 2.01. It holds 33 reactions and 38 genes.

reaction | equation | compartment | EC | gene rule | PMID
3HCINNMH: 3-hydroxycinnamate hydroxylase | 3-hydroxycinnamic acid + proton + Nicotinamide adenine dinucleotide - reduced + O2 => 2,3-dihydroxicinnamic acid + Water + Nicotinamide adenine dinucleotide | cytosol | 1.14.13.- | WAS_RS05600 | -
DHCINDO: 2,3-dihydroxycinnamate 1,2-dioxygenase | 2,3-dihydroxicinnamic acid + O2 => proton + 2-hydroxy-6-ketononatrienedioate | cytosol | 1.13.11.16 | WAS_RS05595 | -
HKNTDH: 2-hydroxy-6-ketononotrienedioate hydrolase | Water + 2-hydroxy-6-ketononatrienedioate => Fumarate + proton + 2-Oxopent-4-enoate | cytosol | 3.7.1.14 | WAS_RS05590 | -
OP4ENH: 2-oxopent-4-enoate hydratase | Water + 2-Oxopent-4-enoate => 4-Hydroxy-2-oxopentanoate | cytosol | 4.2.1.80 | WAS_RS05585 or WP_000160742.1 | -
HOPNTAL: 4-hydroxy-2-oxopentanoate aldolase | 4-Hydroxy-2-oxopentanoate => Acetaldehyde + Pyruvate | cytosol | 4.1.3.39 | (WP_001013499.1 or WAS_RS05575) or (WP_001013499.1 or WAS_RS05575) | -
3HPPPNH: 3-(3-hydroxy-phenyl)propionate hydroxylase | 3-(3-hydroxy-phenyl)propionate + proton + Nicotinamide adenine dinucleotide - reduced + O2 => 3-(2,3-Dihydroxyphenyl)propanoate + Water + Nicotinamide adenine dinucleotide | cytosol | 1.14.13.- | WAS_RS05600 | -
HPPPNDO: 2,3-dihydroxypheylpropionate 1,2-dioxygenase | 3-(2,3-Dihydroxyphenyl)propanoate + O2 => proton + 2-Hydroxy-6-oxonona-2,4-diene-1,9-dioate | cytosol | 1.13.11.16 | WAS_RS05595 | -
HKNDDH: 2-hydroxy-6-ketonona-2,4-dienedioic acid hydrolase | Water + 2-Hydroxy-6-oxonona-2,4-diene-1,9-dioate => proton + 2-Oxopent-4-enoate + Succinate | cytosol | 3.7.1.- | WAS_RS05590 | -
DDPA: 3-deoxy-D-arabino-heptulosonate 7-phosphate synthetase | D-Erythrose 4-phosphate + Water + Phosphoenolpyruvate => 2-Dehydro-3-deoxy-D-arabino-heptonate 7-phosphate + hydrogenphosphate | cytosol | 4.1.2.15 | unknown gene and (WAS_RS17890 or WAS_RS22395 or WAS_RS03390) and unknown gene | -
DHQS: 3-dehydroquinate synthase | 2-Dehydro-3-deoxy-D-arabino-heptonate 7-phosphate => 3-Dehydroquinate + hydrogenphosphate | cytosol | 4.2.3.4 | WAS_RS13785 or WP_000439850.1 | -
DHQTi: 3-dehydroquinate dehydratase, irreversible | 3-Dehydroquinate => 3-Dehydroshikimate + Water | cytosol | 4.2.1.10 | WAS_RS22455 | -
SHK3Dr: shikimate dehydrogenase | 3-Dehydroshikimate + proton + Nicotinamide adenine dinucleotide phosphate - reduced <=> Nicotinamide adenine dinucleotide phosphate + Shikimate | cytosol | 1.1.1.25 | WAS_RS14230 or WAS_RS22460 or WP_000451230.1 or WP_000383491.1 | -
SHK3OR: shikimate:NAD+ 3-oxidoreductase | Nicotinamide adenine dinucleotide + Shikimate <=> 3-Dehydroshikimate + proton + Nicotinamide adenine dinucleotide - reduced | cytosol | - | WP_000383491.1 | -
SHKK: shikimate kinase | ATP + Shikimate => ADP + proton + Shikimate 5-phosphate | cytosol | 2.7.1.71 | 1169315.3.4517_1.peg | -
PSCVT: 3-phosphoshikimate 1-carboxyvinyltransferase | Phosphoenolpyruvate + Shikimate 5-phosphate <=> 5-O-(1-Carboxyvinyl)-3-phosphoshikimate + hydrogenphosphate | cytosol | 2.5.1.19 | 1169315.3.1736_6.peg | -
CHORS: chorismate synthase | 5-O-(1-Carboxyvinyl)-3-phosphoshikimate => chorismate + hydrogenphosphate | cytosol | 4.2.3.5 | 1169315.3.3360.peg | -
CHORM: chorismate mutase | chorismate => Prephenate | cytosol | 5.4.99.5 | 1169315.3.3614_10_13.peg or 1169315.3.3615_10_23.peg | -
LAGAT: L-arogenate aminotransferase | L-Arogenate + 2-Oxoglutarate <=> L-glutamate + Prephenate | cytosol | - | WP_001301395.1 or WAS_RS15185 | -
PHETA1: Phenylalanine Transaminase | 2-Oxoglutarate + L-phenylalanine <=> L-glutamate + keto-phenylpyruvate | cytosol | 2.6.1.1, 2.6.1.42, 2.6.1.5, 2.6.1.57, 2.6.1.58, 2.6.1.9 | 1169315.3.1756_21.peg or 1169315.3.2371_21.peg or 1169315.3.243_16.peg or 1169315.3.3046_20.peg or 1169315.3.3684_21.peg | -
LARGNAT: L-arogenate:2-oxoglutarate aminotransferase | L-Arogenate + Oxaloacetate <=> L-aspartate + Prephenate | cytosol | 2.6.1.57 | 1169315.3.1756_21.peg or 1169315.3.2371_21.peg or 1169315.3.243_16.peg or 1169315.3.3046_20.peg or 1169315.3.3684_21.peg | -
PPNDH: prephenate dehydratase | proton + Prephenate => Carbon dioxide + Water + keto-phenylpyruvate | cytosol | 4.2.1.51 | 1169315.3.3614_10_13.peg | -
QUI3OR: L-quinate:NADP+ 3-oxidoreductase | Nicotinamide adenine dinucleotide phosphate + Quinate <=> 3-Dehydroquinate + proton + Nicotinamide adenine dinucleotide phosphate - reduced | cytosol | - | WP_000383491.1 | -
QUI5OR: Quinate:NAD+ 5-oxidoreductase | Nicotinamide adenine dinucleotide + Quinate <=> 3-Dehydroquinate + proton + Nicotinamide adenine dinucleotide - reduced | cytosol | - | WP_000383491.1 | -
MELTOX: Melilotate 3-monooxygenase | proton + Melilotate + Nicotinamide adenine dinucleotide - reduced + O2 => 3-(2,3-Dihydroxyphenyl)propanoate + Water + Nicotinamide adenine dinucleotide | cytosol | 1.14.13.4 | WAS_RS05600 | -
PACCOAL: Phenylacetate Coenzyme A Ligase | ATP + Coenzyme A + phenylacetate => AMP + phenylacetyl-CoA(4-) + Diphosphate | cytosol | 6.2.1.30 | - | -
PHACOAO: predicted multicomponent oxygenase/reductase subunit for phenylacetic acid degradation | Water + O2 + phenylacetyl-CoA(4-) => cis-dihydrodiol derivative of phenylacetyl-CoA | cytosol | 1.14.13.149 | - | -
KACOAT2: Beta-ketoadipyl-CoA thiolase | Coenzyme A + cis-dihydrodiol derivative of phenylacetyl-CoA + Water => Acetyl-CoA + 3-hydroxyadipyl-CoA | cytosol | 2.3.1.16 | - | -
PHYCBOXL: L-Phenylalanine Carboxy-Lyase | proton + L-phenylalanine => Carbon dioxide + 2-phenylethanamine | cytosol | 4.1.1.28, 4.1.1.53 | WAS_RS10695 or WP_001005579.1 | -
PPPNDO: Phenylpropanoate Dioxygenase | proton + Nicotinamide adenine dinucleotide - reduced + O2 + Phenylpropanoate => cis-3-(3-carboxyethyl)-3,5-cyclohexadiene-1,2-diol + Nicotinamide adenine dinucleotide | cytosol | 1.14.12.19 | WAS_RS18195 or WAS_RS18190 or (WAS_RS18185 and WAS_RS18175) | -
DHPPD: 2,3-dihydroxyphenylpropionate dehydrogenase | cis-3-(3-carboxyethyl)-3,5-cyclohexadiene-1,2-diol + Nicotinamide adenine dinucleotide => 3-(2,3-Dihydroxyphenyl)propanoate + proton + Nicotinamide adenine dinucleotide - reduced | cytosol | 1.3.1.87 | WAS_RS18180 | -
PhAL: L-Phenylalanine ammonia-lyase | L-phenylalanine <=> trans-Cinnamate + Ammonium | cytosol | - | WAS_RS0126205 or WP_001316209.1 | -
CINNDO: Cinnamate dioxygenase | trans-Cinnamate + proton + Nicotinamide adenine dinucleotide - reduced + O2 => cis-3-(3-carboxyethenyl)-3,5-cyclohexadiene-1,2-diol + Nicotinamide adenine dinucleotide | cytosol | 1.14.12.19, 1.14.12.- | WAS_RS18195 or WAS_RS18190 | -
DHCIND: 2,3-dihydroxycinnamate dehydrogenase | cis-3-(3-carboxyethenyl)-3,5-cyclohexadiene-1,2-diol + Nicotinamide adenine dinucleotide => 2,3-dihydroxicinnamic acid + proton + Nicotinamide adenine dinucleotide - reduced | cytosol | 1.3.1.87 | WAS_RS18180 | -

Genes: WAS_RS05600, 1169315.3.3614_10_13.peg, 1169315.3.3615_10_23.peg, 1169315.3.3360.peg, WAS_RS18195, WAS_RS18190, WAS_RS17890, WAS_RS22395, WAS_RS03390, WAS_RS18180, WAS_RS05595, WAS_RS13785, WP_000439850.1, WAS_RS22455, WAS_RS05590, WP_001013499.1, WAS_RS05575, WP_001301395.1, WAS_RS15185, 1169315.3.1756_21.peg, 1169315.3.2371_21.peg, 1169315.3.243_16.peg, 1169315.3.3046_20.peg, 1169315.3.3684_21.peg, WAS_RS05585, WP_000160742.1, WAS_RS10695, WP_001005579.1, WAS_RS18185, WAS_RS18175, 1169315.3.1736_6.peg, WAS_RS0126205, WP_001316209.1, WP_000383491.1, WAS_RS14230, WAS_RS22460, WP_000451230.1, 1169315.3.4517_1.peg